One subsystem of GCA_003697165.2 (dienerlab/2026_strain_course), a genome-scale metabolic model of an organism or community that the file does not name: 47 reactions and 19 genes.

- NAD + Ethanol <=> H+ + NADH + Acetaldehyde in the cytosol. Ethanol:NAD+ oxidoreductase (EC 1.1.1.1), encoded by CP033092_2_1006 or CP033092_2_115 or CP033092_2_1361 or CP033092_2_2361 or CP033092_2_2599 or CP033092_2_3437.
- H2O + NAD + Acetaldehyde => 2 H+ + NADH + Acetate in the cytosol. Acetaldehyde:NAD+ oxidoreductase (EC 1.2.1.3), encoded by CP033092_2_1142 or CP033092_2_117 or CP033092_2_2327 or CP033092_2_2393 or CP033092_2_2416 or CP033092_2_2599 or CP033092_2_3471.
- H2O + NADP + Acetaldehyde => 2 H+ + NADPH + Acetate in the cytosol. Acetaldehyde:NADP+ oxidoreductase (EC 1.2.1.4), encoded by CP033092_2_1142 or CP033092_2_117 or CP033092_2_2327 or CP033092_2_2393 or CP033092_2_2416 or CP033092_2_3471.
- 2 H+ + NADH + beta-Alanine <=> H2O + NAD + 3-Aminopropanal in the cytosol. 3-aminopropanal:NAD+ oxidoreductase (EC 1.2.1.3), encoded by CP033092_2_1142 or CP033092_2_117 or CP033092_2_2327 or CP033092_2_2393 or CP033092_2_2416 or CP033092_2_2599 or CP033092_2_3471.
- NAD + Glycerol <=> H+ + NADH + D-Glyceraldehyde in the cytosol. Glycerol:NAD+ oxidoreductase (EC 1.1.1.1), encoded by CP033092_2_1006 or CP033092_2_115 or CP033092_2_1361 or CP033092_2_2107 or CP033092_2_2361 or CP033092_2_2599 or CP033092_2_3381 or CP033092_2_3437 or CP033092_2_3486 or CP033092_2_3489 or CP033092_2_3566 or CP033092_2_701 or CP033092_2_710.
- NAD + Retinol <=> H+ + NADH + Retinal in the cytosol. Retinol:NAD+ oxidoreductase (EC 1.1.1.1), encoded by CP033092_2_1006 or CP033092_2_115 or CP033092_2_1361 or CP033092_2_2361 or CP033092_2_2599 or CP033092_2_3437.
- NADH + Mevaldate => NAD + Mevalonic acid in the cytosol. (R)-Mevalonate:NAD+ oxidoreductase (EC 1.1.1.1), encoded by CP033092_2_1006 or CP033092_2_115 or CP033092_2_1361 or CP033092_2_2361 or CP033092_2_2599 or CP033092_2_3437.
- H+ + NADH + Propanal <=> NAD + Optal in the cytosol. Propane-1,3-diol:NAD+ 1-oxidoreductase (EC 1.1.1.1), encoded by CP033092_2_1006 or CP033092_2_115 or CP033092_2_1361 or CP033092_2_2361 or CP033092_2_2599 or CP033092_2_3437.
- NAD + 2-phenylethanol <=> H+ + NADH + alpha-Tolualdehyde in the cytosol. Phenylethylalcohol:NAD+ oxidoreductase (EC 1.1.1.1), encoded by CP033092_2_1006 or CP033092_2_115 or CP033092_2_1361 or CP033092_2_2361 or CP033092_2_2599 or CP033092_2_3437.
- H2O + NAD + alpha-Tolualdehyde <=> H+ + NADH + PACT in the cytosol. Phenylacetaldehyde:NAD+ oxidoreductase (EC 1.2.1.39), encoded by CP033092_2_1142 or CP033092_2_117 or CP033092_2_2327 or CP033092_2_2393 or CP033092_2_2416 or CP033092_2_3471.
- H2O + NADP + alpha-Tolualdehyde <=> H+ + NADPH + PACT in the cytosol. Aldehyde:NADP+ oxidoreductase (EC 1.2.1.5), encoded by CP033092_2_1142 or CP033092_2_117 or CP033092_2_2327 or CP033092_2_2393 or CP033092_2_2416 or CP033092_2_3471.
- H2O + NAD + Protocatechuatealdehyde <=> 2 H+ + NADH + Homoprotocatechuate in the cytosol. 3,4-Dihydroxyphenylacetaldehyde:NAD+ oxidoreductase (EC 1.2.1.3), encoded by CP033092_2_1142 or CP033092_2_117 or CP033092_2_2327 or CP033092_2_2393 or CP033092_2_2416 or CP033092_2_2599 or CP033092_2_3471.
- H2O + NADP + Protocatechuatealdehyde <=> 2 H+ + NADPH + Homoprotocatechuate in the cytosol. 3,4-Dihydroxyphenylacetaldehyde:NADP+ oxidoreductase (EC 1.2.1.5), encoded by CP033092_2_1142 or CP033092_2_117 or CP033092_2_2327 or CP033092_2_2393 or CP033092_2_2416 or CP033092_2_3471.
- NAD + Tyrosol <=> H+ + NADH + 4-Hydroxyphenylacetaldehyde in the cytosol. 4-Hydroxyphenylethanol:NAD+ oxidoreductase (EC 1.1.1.1), encoded by CP033092_2_1006 or CP033092_2_115 or CP033092_2_1361 or CP033092_2_2361 or CP033092_2_2599 or CP033092_2_3437.
- H2O + NAD + 4-Hydroxyphenylacetaldehyde <=> 2 H+ + NADH + 4-Hydroxyphenylacetate in the cytosol. 4-Hydroxyphenylacetaldehyde:NAD+ oxidoreductase (EC 1.2.1.29), encoded by CP033092_2_1142 or CP033092_2_2327 or CP033092_2_2393 or CP033092_2_2416 or CP033092_2_3471.
- H2O + NADP + 4-Hydroxyphenylacetaldehyde <=> 2 H+ + NADPH + 4-Hydroxyphenylacetate in the cytosol. 4-Hydroxyphenylacetaldehyde:NADP+ oxidoreductase (EC 1.2.1.5), encoded by CP033092_2_1142 or CP033092_2_117 or CP033092_2_2327 or CP033092_2_2393 or CP033092_2_2416 or CP033092_2_3471.
- NAD + 5beta-Cholestane-3alpha,7alpha,26-triol <=> H+ + NADH + 3alpha,7alpha-Dihydroxy-5beta-cholestan-26-al in the cytosol. rxn03282 (EC 1.1.1.1), encoded by CP033092_2_1006 or CP033092_2_115 or CP033092_2_1361 or CP033092_2_2361 or CP033092_2_2599 or CP033092_2_3437.
- NAD + 3,4-Dihydroxyphenylethyleneglycol <=> H+ + NADH + 3,4-Dihydroxymandelaldehyde in the cytosol. 3,4-Dihydroxyphenylethyleneglycol:NAD+ oxidoreductase (EC 1.1.1.1), encoded by CP033092_2_1006 or CP033092_2_115 or CP033092_2_1361 or CP033092_2_2361 or CP033092_2_2599 or CP033092_2_3437.
- H2O + NAD + 3,4-Dihydroxymandelaldehyde <=> 2 H+ + NADH + Dihydroxymandelic acid in the cytosol. 3,4-Dihydroxymandelaldehyde:NAD+ oxidoreductase (EC 1.2.1.3), encoded by CP033092_2_1142 or CP033092_2_117 or CP033092_2_2327 or CP033092_2_2393 or CP033092_2_2416 or CP033092_2_2599 or CP033092_2_3471.
- H2O + NADP + 3,4-Dihydroxymandelaldehyde <=> 2 H+ + NADPH + Dihydroxymandelic acid in the cytosol. 3,4-Dihydroxymandelaldehyde:NADP+ oxidoreductase (EC 1.2.1.5), encoded by CP033092_2_1142 or CP033092_2_117 or CP033092_2_2327 or CP033092_2_2393 or CP033092_2_2416 or CP033092_2_3471.
- H2O + NAD + 3-Methoxy-4-hydroxyphenylacetaldehyde <=> 2 H+ + NADH + Homovanillate in the cytosol. 3-Methoxy-4-hydroxyphenylacetaldehyde:NAD+ oxidoreductase (EC 1.2.1.5), encoded by CP033092_2_1142 or CP033092_2_117 or CP033092_2_2327 or CP033092_2_2393 or CP033092_2_2416 or CP033092_2_3471.
- H2O + NADP + 3-Methoxy-4-hydroxyphenylacetaldehyde <=> 2 H+ + NADPH + Homovanillate in the cytosol. 3-Methoxy-4-hydroxyphenylacetaldehyde:NADP+ oxidoreductase (EC 1.2.1.5), encoded by CP033092_2_1142 or CP033092_2_117 or CP033092_2_2327 or CP033092_2_2393 or CP033092_2_2416 or CP033092_2_3471.
- H2O + NAD + 3-Methoxy-4-hydroxyphenylglycolaldehyde <=> 2 H+ + NADH + Vanillylmandelic acid in the cytosol. 3-Methoxy-4-hydroxyphenylglycolaldehyde:NAD+ oxidoreductase (EC 1.2.1.3), encoded by CP033092_2_1142 or CP033092_2_117 or CP033092_2_2327 or CP033092_2_2393 or CP033092_2_2416 or CP033092_2_2599 or CP033092_2_3471.
- H2O + NADP + 3-Methoxy-4-hydroxyphenylglycolaldehyde <=> 2 H+ + NADPH + Vanillylmandelic acid in the cytosol. 3-Methoxy-4-hydroxyphenylglycolaldehyde:NADP+ oxidoreductase (EC 1.2.1.5), encoded by CP033092_2_1142 or CP033092_2_117 or CP033092_2_2327 or CP033092_2_2393 or CP033092_2_2416 or CP033092_2_3471.
- H2O + NAD + Methylimidazoleacetaldehyde <=> 2 H+ + NADH + Methylimidazoleacetate in the cytosol. 3-Methylimidazole acetaldehyde:NAD+ oxidoreductase (EC 1.2.1.5), encoded by CP033092_2_1142 or CP033092_2_117 or CP033092_2_2327 or CP033092_2_2393 or CP033092_2_2416 or CP033092_2_3471.
- NAD + Isoamyl alcohol <=> H+ + NADH + 3-Methylbutanal in the cytosol. 3-Methylbutanol:NAD(P) oxidoreductase (EC 1.1.1.1), encoded by CP033092_2_1006 or CP033092_2_115 or CP033092_2_1361 or CP033092_2_2361 or CP033092_2_2599 or CP033092_2_3437.
- NAD + 1-Naphthalenemethanol <=> H+ + NADH + 1-Naphthaldehyde in the cytosol. 1-hydroxymethylnaphthalene:NAD+ oxidoreductase (EC 1.1.1.1), encoded by CP033092_2_1006 or CP033092_2_115 or CP033092_2_1361 or CP033092_2_2361 or CP033092_2_2599 or CP033092_2_3437.
- NAD + (2-Naphthyl)methanol <=> H+ + NADH + 2-Naphthaldehyde in the cytosol. (2-naphthyl)methanol:NAD+ oxidoreductase (EC 1.1.1.1), encoded by CP033092_2_1006 or CP033092_2_115 or CP033092_2_1361 or CP033092_2_2361 or CP033092_2_2599 or CP033092_2_3437.
- NAD + Chloral hydrate => 2 H+ + NADH + Trichloroacetate in the cytosol. Chloral:NAD(P)+ oxidoreductase (EC 1.2.1.5), encoded by CP033092_2_1142 or CP033092_2_117 or CP033092_2_2327 or CP033092_2_2393 or CP033092_2_2416 or CP033092_2_3471.
- H+ + NADH + Chloral hydrate => H2O + NAD + Trichloroethanol in the cytosol. Trichloroethanol:NAD+ oxidoreductase (EC 1.1.1.1), encoded by CP033092_2_1006 or CP033092_2_115 or CP033092_2_1361 or CP033092_2_2361 or CP033092_2_2599 or CP033092_2_3437.
- H2O + NAD + Butanal => 2 H+ + NADH + Butyrate in the cytosol. aldehyde dehydrogenase [NAD(P)+] (EC 1.2.1.5), encoded by CP033092_2_1142 or CP033092_2_117 or CP033092_2_2327 or CP033092_2_2393 or CP033092_2_2416 or CP033092_2_3471.
- H2O + NADP + Indoleacetaldehyde <=> 2 H+ + NADPH + Indoleacetate in the cytosol. aldehyde dehydrogenase (indole-3-acetaldehyde, NADP), mitochondrial (EC 1.2.1.5), encoded by CP033092_2_1142 or CP033092_2_117 or CP033092_2_2327 or CP033092_2_2393 or CP033092_2_2416 or CP033092_2_3471.
- H2O + NAD + Decanal <=> 2 H+ + NADH + Decanoate in the cytosol. aldehyde dehydrogenase [NAD(P)+] (EC 1.2.1.5), encoded by CP033092_2_1142 or CP033092_2_117 or CP033092_2_2327 or CP033092_2_2393 or CP033092_2_2416 or CP033092_2_3471.
- H2O + NAD + Dodecanal <=> 2 H+ + NADH + ddca in the cytosol. aldehyde dehydrogenase [NAD(P)+] (EC 1.2.1.5), encoded by CP033092_2_1142 or CP033092_2_117 or CP033092_2_2327 or CP033092_2_2393 or CP033092_2_2416 or CP033092_2_3471.
- H2O + NAD + tetradecanal <=> 2 H+ + NADH + Myristic acid in the cytosol. aldehyde dehydrogenase [NAD(P)+] (EC 1.2.1.5), encoded by CP033092_2_1142 or CP033092_2_117 or CP033092_2_2327 or CP033092_2_2393 or CP033092_2_2416 or CP033092_2_3471.
- H2O + NAD + pentanal <=> 2 H+ + NADH + Valerate in the cytosol. aldehyde dehydrogenase [NAD(P)+] (EC 1.2.1.5), encoded by CP033092_2_1142 or CP033092_2_117 or CP033092_2_2327 or CP033092_2_2393 or CP033092_2_2416 or CP033092_2_3471.
- H2O + NAD + hexanal <=> 2 H+ + NADH + Hexanoate in the cytosol. aldehyde dehydrogenase [NAD(P)+] (EC 1.2.1.5), encoded by CP033092_2_1142 or CP033092_2_117 or CP033092_2_2327 or CP033092_2_2393 or CP033092_2_2416 or CP033092_2_3471.
- H2O + NAD + Heptanal <=> 2 H+ + NADH + HPA in the cytosol. aldehyde dehydrogenase [NAD(P)+] (EC 1.2.1.5), encoded by CP033092_2_1142 or CP033092_2_117 or CP033092_2_2327 or CP033092_2_2393 or CP033092_2_2416 or CP033092_2_3471.
- H2O + NAD + nonanal <=> 2 H+ + NADH + Nonanoate in the cytosol. aldehyde dehydrogenase [NAD(P)+] (EC 1.2.1.5), encoded by CP033092_2_1142 or CP033092_2_117 or CP033092_2_2327 or CP033092_2_2393 or CP033092_2_2416 or CP033092_2_3471.
- H+ + NADH + Aldophosphamide <=> NAD + Alcophosphamide in the cytosol. alcophosphamide:NAD+ oxidoreductase (EC 1.1.1.1), encoded by CP033092_2_1006 or CP033092_2_115 or CP033092_2_1361 or CP033092_2_2361 or CP033092_2_2599 or CP033092_2_3437.
- H2O + NAD + Aldophosphamide <=> 2 H+ + NADH + Carboxyphosphamide in the cytosol. carboxyphosphamide:NAD+ oxidoreductase (EC 1.2.1.5), encoded by CP033092_2_1142 or CP033092_2_117 or CP033092_2_2327 or CP033092_2_2393 or CP033092_2_2416 or CP033092_2_3471.
- H2O + NADP + Aldophosphamide <=> 2 H+ + NADPH + Carboxyphosphamide in the cytosol. carboxyphosphamide:NADP+ oxidoreductase (EC 1.2.1.5), encoded by CP033092_2_1142 or CP033092_2_117 or CP033092_2_2327 or CP033092_2_2393 or CP033092_2_2416 or CP033092_2_3471.
- NAD + 2-Phenyl-1,3-propanediol monocarbamate <=> H+ + NADH + 3-Carbamoyl-2-phenylpropionaldehyde in the cytosol. 2-phenyl-1,3-propanediol monocarbamate:NAD+ oxidoreductase (EC 1.1.1.1), encoded by CP033092_2_1006 or CP033092_2_115 or CP033092_2_1361 or CP033092_2_2361 or CP033092_2_2599 or CP033092_2_3437.
- H2O + NAD + 3-Carbamoyl-2-phenylpropionaldehyde <=> 2 H+ + NADH + 3-Carbamoyl-2-phenylpropionic acid in the cytosol. 3-carbamoyl-2-phenylpropionaldehyde:NAD+ oxidoreductase (EC 1.2.1.5), encoded by CP033092_2_1142 or CP033092_2_117 or CP033092_2_2327 or CP033092_2_2393 or CP033092_2_2416 or CP033092_2_3471.
- NAD + 4-Hydroxy-5-phenyltetrahydro-1,3-oxazin-2-one <=> H+ + NADH + 5-Phenyl-1,3-oxazinane-2,4-dione in the cytosol. 4-hydroxy-5-phenyltetrahydro-1,3-oxazin-2-one:NAD+ oxidoreductase (EC 1.1.1.1), encoded by CP033092_2_1006 or CP033092_2_115 or CP033092_2_1361 or CP033092_2_2361 or CP033092_2_2599 or CP033092_2_3437.
- NAD + trans-3-Chloro-2-propene-1-ol <=> H+ + NADH + 3-Chloroallyl aldehyde in the cytosol. trans-3-Chloro-2-propene-1-ol:NAD+ oxidoreductase (EC 1.1.1.1), encoded by CP033092_2_1006 or CP033092_2_115 or CP033092_2_1361 or CP033092_2_2361 or CP033092_2_2599 or CP033092_2_3437.
- NAD + cis-3-Chloro-2-propene-1-ol <=> H+ + NADH + cis-3-Chloroallyl aldehyde in the cytosol. cis-3-Chloro-2-propene-1-ol:NAD+ oxidoreductase (EC 1.1.1.1), encoded by CP033092_2_1006 or CP033092_2_115 or CP033092_2_1361 or CP033092_2_2361 or CP033092_2_2599 or CP033092_2_3437.

Subsystem: L-tryptophan degradation V (side chain pathway)